One subsystem of Path2Models BMID000000140840, a genome-scale metabolic model of Helicobacter pylori (strain G27): 32 reactions and 34 genes.
The model assigns no subsystems; reactions are grouped by the KEGG pathway of their KEGG reaction, so a group may be only a fragment of its pathway. Arrows are two-way because the pipeline did not curate directions.

1. GDP-L-fucose:NADP+ 4-oxidoreductase (3,5-epimerizing), EC 1.1.1.271
   H(+) + GDP-4-dehydro-6-deoxy-alpha-D-mannose(2-) + NADPH <=> GDP-beta-L-fucose(2-) + NADP(+)  (intracellular)
   Genes: HPG27_40 or MetaCyc_GC38_45_MONOMER

2. UDP-N-acetylmuramate:NADP+ oxidoreductase, EC 1.1.1.158
   H(+) + UDP-N-acetyl-3-O-(1-carboxylatovinyl)-alpha-D-glucosamine + NADPH <=> NADP(+) + UDP-N-acetyl-alpha-D-muramate  (intracellular)
   Genes: HPG27_1341 or MetaCyc_GC38_1382_MONOMER

3. UDP-N-acetylmuramate:NADP+ oxidoreductase, EC 1.1.1.158
   H(+) + NADH(2-) + UDP-N-acetyl-3-O-(1-carboxylatovinyl)-alpha-D-glucosamine <=> UDP-N-acetyl-alpha-D-muramate + NAD(+)  (intracellular)
   Genes: HPG27_1341

4. UDP-N-acetyl-2-amino-2-deoxy-alpha-D-glucuronate:NAD+ 3-oxidoreductase, EC 1.1.1.-, 1.1.1.335
   H(+) + NADH(2-) + UDP-2-acetamido-2-deoxy-alpha-D-ribo-hex-3-uluronate <=> UDP-N-2-acetamido-2-deoxy-alpha-D-glucuronate + NAD(+)  (intracellular)
   Genes: HPG27_637

5. UDP-glucose:NAD+ 6-oxidoreductase, EC 1.1.1.22
   H2O + UDP-D-glucose(2-) + 2 NAD(+) <=> 3 H(+) + 2 NADH(2-) + UDP-alpha-D-glucuronate(3-)  (intracellular)

6. GDP-mannose 4,6-hydro-lyase (GDP-4-dehydro-6-deoxy-D-mannose-forming), EC 4.2.1.47
   H2O + GDP-4-dehydro-6-deoxy-alpha-D-mannose(2-) <=> GDP-alpha-D-mannose  (intracellular)
   Genes: HPG27_39 or MetaCyc_GC38_44_MONOMER

7. GTP:alpha-D-mannose-1-phosphate guanylyltransferase, EC 2.7.7.13
   H(+) + GTP + alpha-D-mannose 1-phosphate(2-) <=> diphosphate(3-) + GDP-alpha-D-mannose  (intracellular)
   Genes: HPG27_38 or MetaCyc_GC38_43_MONOMER

8. GDP:D-mannose-1-phosphate guanylyltransferase, EC 2.7.7.22
   H(+) + GDP-alpha-D-mannose + phosphate <=> H(+) + GDP(2-) + alpha-D-mannose 1-phosphate(2-)  (intracellular)
   Genes: HPG27_38

9. D-mannose 6-phosphate 1,6-phosphomutase, EC 5.4.2.8
   alpha-D-mannose 1-phosphate(2-) <=> D-mannopyranose 6-phosphate(2-)  (intracellular)
   Genes: HPG27_1220 or MetaCyc_GC38_1259_MONOMER

10. D-mannose-6-phosphate aldose-ketose-isomerase, EC 5.3.1.8
   beta-D-fructofuranose 6-phosphate(2-) <=> D-mannopyranose 6-phosphate(2-)  (intracellular)
   Genes: MetaCyc_GC38_43_MONOMER

11. UTP:alpha-D-glucose-1-phosphate uridylyltransferase, EC 2.7.7.9
   H(+) + diphosphate(3-) + UDP-D-glucose(2-) <=> H(+) + UTP (3-) + alpha-D-glucose 1-phosphate(2-)  (intracellular)
   Genes: HPG27_608 or MetaCyc_GC38_620_MONOMER

12. alpha-D-Glucose 1-phosphate 1,6-phosphomutase, EC 5.4.2.10, 5.4.2.2, 5.4.2.5, 5.4.2.6, 5.4.2.8
   alpha-D-glucose 6-phosphate(2-) <=> alpha-D-glucose 1-phosphate(2-)  (intracellular)
   Genes: HPG27_1220

13. UDP-glucose:alpha-D-galactose-1-phosphate uridylyltransferase, EC 2.7.7.12
   alpha-D-galactose 1-phosphate(2-) + UDP-D-glucose(2-) <=> alpha-D-glucose 1-phosphate(2-) + UDP-alpha-D-galactose  (intracellular)

14. UDP-glucose 4-epimerase, EC 5.1.3.2
   UDP-D-glucose(2-) <=> UDP-alpha-D-galactose  (intracellular)
   Genes: HPG27_1036 or MetaCyc_GC38_1064_MONOMER

15. UTP:alpha-D-galactose-1-phosphate uridylyltransferase, EC 2.7.7.10
   H(+) + diphosphate(3-) + UDP-alpha-D-galactose <=> H(+) + UTP (3-) + alpha-D-galactose 1-phosphate(2-)  (intracellular)
   Genes: MetaCyc_GC38_620_MONOMER

16. UTP:N-acetyl-alpha-D-glucosamine-1-phosphate uridylyltransferase, EC 2.7.7.23
   H(+) + diphosphate(3-) + UDP-N-acetyl-alpha-D-glucosamine(2-) <=> H(+) + UTP (3-) + N-acetyl-alpha-D-glucosamine 1-phosphate(2-)  (intracellular)
   Genes: HPG27_641 or MetaCyc_GC38_653_MONOMER

17. Acetyl-CoA:D-glucosamine-1-phosphate N-acetyltransferase, EC 2.3.1.157
   H(+) + CoA + N-acetyl-alpha-D-glucosamine 1-phosphate(2-) <=> acetyl-CoA(4-) + alpha-D-glucosamine 1-phosphate(1-)  (intracellular)
   Genes: HPG27_641 or MetaCyc_GC38_653_MONOMER

18. acetyl-CoA:UDP-4-amino-4,6-dideoxy-N-acetyl-beta-L-altrosamine 4-N-acetyltransferase, EC 2.3.1.202
   H(+) + CoA + UDP-2,4-diacetamido-2,4,6-trideoxy-beta-L-altrose <=> acetyl-CoA(4-) + UDP-4-amino-4,6-dideoxy-N-acetyl-beta-L-altrosamine  (intracellular)
   Genes: HPG27_309

19. UDP-4-amino-4,6-dideoxy-N-acetyl-beta-L-altrosamine:2-oxoglutarate aminotransferase, EC 2.6.1.92
   2-oxoglutarate + UDP-4-amino-4,6-dideoxy-N-acetyl-beta-L-altrosamine <=> UDP-2-acetamido-2,6-dideoxy-beta-L-arabino-hex-4-ulose + L-glutamate  (intracellular)
   Genes: HPG27_1031

20. UDP-N-acetylglucosamine hydro-lyase (inverting; UDP-2-acetamido-2,6-dideoxy-beta-L-arabino-hexos-4-ulose-forming), EC 4.2.1.115
   UDP-N-acetyl-alpha-D-glucosamine(2-) <=> UDP-2-acetamido-2,6-dideoxy-beta-L-arabino-hex-4-ulose + H2O  (intracellular)
   Genes: HPG27_798

21. L-glutamine:D-fructose-6-phosphate isomerase (deaminating), EC 2.6.1.16
   L-glutamine zwitterion + beta-D-fructofuranose 6-phosphate(2-) <=> 2-ammonio-2-deoxy-D-glucopyranose 6-phosphate(1-) + L-glutamate  (intracellular)
   Genes: HPG27_1453 or HPG27_1204 or MetaCyc_GC38_1496_MONOMER

22. D-Glucosamine 1-phosphate 1,6-phosphomutase, EC 5.4.2.10, 5.4.2.2
   alpha-D-glucosamine 1-phosphate(1-) <=> 2-ammonio-2-deoxy-D-glucopyranose 6-phosphate(1-)  (intracellular)
   Genes: HPG27_70 or MetaCyc_GC38_76_MONOMER

23. D-glucosamine-6-phosphate aminohydrolase (ketol isomerizing), EC 3.5.99.6
   H2O + 2-ammonio-2-deoxy-D-glucopyranose 6-phosphate(1-) <=> NH4(+) + beta-D-fructofuranose 6-phosphate(2-)  (intracellular)
   Genes: HPG27_1204 or HPG27_1453

24. alpha-D-Glucose 6-phosphate ketol-isomerase, EC 5.3.1.9
   beta-D-fructofuranose 6-phosphate(2-) <=> alpha-D-glucose 6-phosphate(2-)  (intracellular)
   Genes: HPG27_1110 or MetaCyc_GC38_1141_MONOMER

25. ATP:alpha-D-glucose 6-phosphotransferase, EC 2.7.1.1, 2.7.1.2
   H(+) + alpha-D-glucose 6-phosphate(2-) + ADP <=> ATP + alpha-D-glucose  (intracellular)
   Genes: HPG27_1044

26. Polyphosphate:D-glucose 6-phosphotransferase, EC 2.7.1.63
   an oligophosphate + alpha-D-glucose <=> an oligophosphate + alpha-D-glucose 6-phosphate(2-)  (intracellular)
   Genes: HPG27_1044

27. CTP:N-acetylneuraminate cytidylyltransferase, EC 2.7.7.43
   H(+) + diphosphate(3-) + CMP-N-acetyl-beta-neuraminate <=> N-acetylneuraminate + CTP(3-)  (intracellular)
   Genes: HPG27_307 or HPG27_308

28. CTP:N-glycoloylneuraminate cytidylyltransferase, EC 2.7.7.43
   H(+) + diphosphate(3-) + CMP-N-glycoloyl-beta-neuraminate(2-) <=> N-glycoloylneuraminate + CTP(3-)  (intracellular)
   Genes: HPG27_307 or HPG27_308

29. Phosphoenolpyruvate:UDP-N-acetyl-D-glucosamine 1-carboxyvinyl-transferase, EC 2.5.1.7
   UDP-N-acetyl-alpha-D-glucosamine(2-) + phosphoenolpyruvate <=> UDP-N-acetyl-3-O-(1-carboxylatovinyl)-alpha-D-glucosamine + phosphate  (intracellular)
   Genes: HPG27_610 or MetaCyc_GC38_622_MONOMER

30. phosphoenolpyruvate:2,4-bis(acetylamino)-2,4,6-trideoxy-beta-L-altropyranose transferase (phosphate-hydrolysing, 2,7-acetylamino-transfering, 2-carboxy-2-oxoethyl-forming), EC 2.5.1.97
   H2O + 2,4-diacetamido-2,4,6-trideoxy-beta-L-altrose + phosphoenolpyruvate <=> pseudaminate + phosphate  (intracellular)
   Genes: HPG27_163

31. phosphoenolpyruvate:N-acetyl-D-mannosamine-6-phosphate C-(1-carboxyvinyl)transferase (phosphate-hydrolysing, 2-carboxy-2-oxoethyl-forming), EC 2.5.1.56, 2.5.1.57
   N-acetyl-D-mannosamine-6-phosphate + H2O + phosphoenolpyruvate <=> N-acetylneuraminate-9-phosphate + phosphate  (intracellular)
   Genes: MetaCyc_GC38_170_MONOMER

32. UDP-N-acetyl-D-glucosamine 2-epimerase, EC 3.2.1.-, 3.2.1.183, 5.1.3.14
   H2O + UDP-N-acetyl-alpha-D-glucosamine(2-) <=> H(+) + UDP + N-acetyl-alpha-D-mannosamine  (intracellular)

Genes: HPG27_1110, MetaCyc_GC38_1141_MONOMER, HPG27_1220, HPG27_1044, HPG27_608, MetaCyc_GC38_620_MONOMER, MetaCyc_GC38_1259_MONOMER, HPG27_40, MetaCyc_GC38_45_MONOMER, HPG27_39, MetaCyc_GC38_44_MONOMER, HPG27_38, MetaCyc_GC38_43_MONOMER, HPG27_1036, MetaCyc_GC38_1064_MONOMER, HPG27_1453, HPG27_1204, MetaCyc_GC38_1496_MONOMER, HPG27_641, MetaCyc_GC38_653_MONOMER, HPG27_307, HPG27_308, HPG27_70, MetaCyc_GC38_76_MONOMER, HPG27_610, MetaCyc_GC38_622_MONOMER, HPG27_1341, MetaCyc_GC38_1382_MONOMER, HPG27_798, HPG27_1031, HPG27_309, HPG27_163, HPG27_637, MetaCyc_GC38_170_MONOMER

Subsystem: Amino sugar and nucleotide sugar metabolism